Pathway: Pentose phosphate pathway - Campylobacter jejuni subsp. jejuni 00-1597
KEGG pathway cjl00030
Organism: Campylobacter jejuni subsp. jejuni 00-1597 (Prokaryotes > Bacteria > Campylobacterota > Campylobacter)
The steps and any description are KEGG's general ones. This genome's genes are matched to them by orthology.
Class: Metabolism > Carbohydrate metabolism

[Pentose phosphate pathway, non-oxidative phase, fructose-6P => ribose-5P (module M00007, complete in this genome)]
1. D-Fructose 6-phosphate + D-Glyceraldehyde 3-phosphate <=> D-Erythrose 4-phosphate + D-Xylulose 5-phosphate (R01067, EC 2.2.1.1). Catalysed by transketolase: PJ17_08575.
2. D-Erythrose 4-phosphate + D-Fructose 6-phosphate <=> Sedoheptulose 7-phosphate + D-Glyceraldehyde 3-phosphate. Sedoheptulose 7-phosphate + D-Glyceraldehyde 3-phosphate <=> D-Erythrose 4-phosphate + D-Fructose 6-phosphate (R08575, EC 2.2.1.2). Catalysed by transaldolase: PJ17_01375.
3. Sedoheptulose 7-phosphate + D-Glyceraldehyde 3-phosphate <=> D-Ribose 5-phosphate + D-Xylulose 5-phosphate (R01641, EC 2.2.1.1). Catalysed by transketolase: PJ17_08575.
4. D-Xylulose 5-phosphate <=> D-Ribulose 5-phosphate. D-Ribulose 5-phosphate <=> D-Xylulose 5-phosphate (R01529, EC 5.1.3.1). Catalysed by ribulose-phosphate 3-epimerase: PJ17_02215.
5. D-Ribulose 5-phosphate <=> D-Ribose 5-phosphate. D-Ribose 5-phosphate <=> D-Ribulose 5-phosphate (R01056, EC 5.3.1.6). Catalysed by ribose 5-phosphate isomerase B: PJ17_04465.

[Pentose phosphate pathway (Pentose phosphate cycle) (module M00004, partly present)]
1. beta-D-Glucose 6-phosphate => D-Glucono-1,5-lactone 6-phosphate. Reaction R02736 or R10907. No gene is listed for this step.
2. D-Glucono-1,5-lactone 6-phosphate => 6-Phospho-D-gluconate. Reaction R02035. No gene is listed for this step.
3. 6-Phospho-D-gluconate => D-Ribulose 5-phosphate. Reaction R01528 or R10221. No gene is listed for this step.
4. D-Ribulose 5-phosphate <=> D-Xylulose 5-phosphate. Reaction R01529 (PJ17_02215), as in step 4 of module M00007.
5. From the product of step 3: D-Ribulose 5-phosphate <=> D-Ribose 5-phosphate. Reaction R01056 (PJ17_04465), as in step 5 of module M00007.
6. D-Ribose 5-phosphate + D-Xylulose 5-phosphate <=> Sedoheptulose 7-phosphate + D-Glyceraldehyde 3-phosphate. Reaction R01641 (PJ17_08575), as in step 3 of module M00007.
7. Sedoheptulose 7-phosphate + D-Glyceraldehyde 3-phosphate <=> D-Erythrose 4-phosphate + D-Fructose 6-phosphate. Reaction R08575 (PJ17_01375), as in step 2 of module M00007.
8. D-Erythrose 4-phosphate + D-Xylulose 5-phosphate <=> D-Fructose 6-phosphate + D-Glyceraldehyde 3-phosphate. Reaction R01067 (PJ17_08575), as in step 1 of module M00007.
9. D-Fructose 6-phosphate <=> alpha-D-Glucose 6-phosphate. alpha-D-Glucose 6-phosphate <=> D-Fructose 6-phosphate (R13199, EC 5.3.1.9). Catalysed by glucose-6-phosphate isomerase: PJ17_08005.
10. alpha-D-Glucose 6-phosphate <=> beta-D-Glucose 6-phosphate (R02739, EC 5.3.1.9). Catalysed by glucose-6-phosphate isomerase: PJ17_08005.

[Further reactions]
D-Fructose 1,6-bisphosphate <=> D-Glyceraldehyde 3-phosphate. D-Fructose 1,6-bisphosphate <=> Glycerone phosphate + D-Glyceraldehyde 3-phosphate (R01068, EC 4.1.2.13). Catalysed by fructose-bisphosphate aldolase, class II: PJ17_02895.
D-Ribose 5-phosphate <=> 5-Phospho-alpha-D-ribose 1-diphosphate. ATP + D-Ribose 5-phosphate <=> AMP + 5-Phospho-alpha-D-ribose 1-diphosphate (R01049, EC 2.7.6.1). Catalysed by ribose-phosphate pyrophosphokinase: PJ17_04430.
D-Fructose 1,6-bisphosphate => D-Fructose 6-phosphate. D-Fructose 1,6-bisphosphate + H2O <=> D-Fructose 6-phosphate + Orthophosphate (R00762, EC 3.1.3.11). Catalysed by fructose-1,6-bisphosphatase I: PJ17_04065.
alpha-D-Glucose 6-phosphate <=> beta-D-Fructose 6-phosphate (R02740, EC 5.3.1.9). Catalysed by glucose-6-phosphate isomerase: PJ17_08005.
D-Gluconic acid => 2-Keto-D-gluconic acid. D-Gluconic acid + FAD <=> 2-Keto-D-gluconic acid + FADH2 (R01741, EC 1.1.99.3). Catalysed by gluconate 2-dehydrogenase alpha chain: PJ17_02020; gluconate 2-dehydrogenase gamma chain: PJ17_02015.
alpha-D-Ribose 1-phosphate <=> D-Ribose 5-phosphate (R01057, EC 5.4.2.2). Catalysed by phosphomannomutase / phosphoglucomutase: PJ17_07405.

[Modules complete in this genome]
PRPP biosynthesis, ribose-5P => PRPP (M00005)
Pentose phosphate pathway, non-oxidative phase, fructose-6P => ribose-5P (M00007)
